Transport in Lacticaseibacillus paracasei subsp. paracasei
Subsystem of KBase model GCF_000829035.1, a genome-scale metabolic model of Lacticaseibacillus paracasei subsp. paracasei. It holds 60 reactions and 65 genes.
The model file names no subsystems; reactions are grouped by the subsystem or pathway that their identifiers have in BiGG, VMH, KEGG or MetaCyc, so a group may be only a fragment of its pathway.

reaction | equation | compartment | EC | gene rule | PMID
rxn05614_c0: L-methionine R-oxide transport via ABC system | H2O [cytosol] + ATP [cytosol] + L-methionine R-oxide [extracellular space] -> ADP [cytosol] + Phosphate [cytosol] + H+ [cytosol] + L-methionine R-oxide [cytosol] | several | - | LBPC_RS01955 and LBPC_RS05845 and LBPC_RS05835 and LBPC_RS05830 | -
rxn10344_c0: Lead (Pb+2) ABC transporter | H2O [cytosol] + ATP [cytosol] + Pb [cytosol] -> ADP [cytosol] + Phosphate [cytosol] + H+ [cytosol] + Pb [extracellular space] | several | - | LBPC_RS14170 and LBPC_RS08600 and LBPC_RS00555 | -
rxn05582_c0: glycine transport in/out via proton symport | Glycine [extracellular space] + H+ [extracellular space] <-> Glycine [cytosol] + H+ [cytosol] | several | 2.A.3.1.- | LBPC_RS05155 | -
rxn05542_c0: oligopeptide-transporting ATPase | H2O [cytosol] + ATP [cytosol] + L-alanylglycine [extracellular space] -> ADP [cytosol] + Phosphate [cytosol] + H+ [cytosol] + L-alanylglycine [cytosol] | several | 3.6.3.23, 3.A.1.5.- | (LBPC_RS09555 and LBPC_RS07945 and LBPC_RS10390) or (LBPC_RS09570 and LBPC_RS07935 and LBPC_RS10400) or (LBPC_RS10395 and LBPC_RS09560 and LBPC_RS07950) or (LBPC_RS05970 and LBPC_RS01535 and LBPC_RS00920 and LBPC_RS09580 and LBPC_RS14160 and LBPC_RS10410) | -
rxn05545_c0: Dipeptide transport via ABC system (ala-thr) | H2O [cytosol] + ATP [cytosol] + ala-L-Thr-L [extracellular space] -> ADP [cytosol] + Phosphate [cytosol] + H+ [cytosol] + ala-L-Thr-L [cytosol] | several | 3.A.1.5.- | (LBPC_RS09555 and LBPC_RS07945 and LBPC_RS10390) or (LBPC_RS09570 and LBPC_RS07935 and LBPC_RS10400) or (LBPC_RS10395 and LBPC_RS09560 and LBPC_RS07950) or (LBPC_RS05970 and LBPC_RS01535 and LBPC_RS00920 and LBPC_RS09580 and LBPC_RS14160 and LBPC_RS10410) | -
rxn05541_c0: Dipeptide transport via ABC system (ala-glu) | H2O [cytosol] + ATP [cytosol] + ala-L-glu-L [extracellular space] -> ADP [cytosol] + Phosphate [cytosol] + H+ [cytosol] + ala-L-glu-L [cytosol] | several | 3.A.1.5.- | (LBPC_RS09555 and LBPC_RS07945 and LBPC_RS10390) or (LBPC_RS09570 and LBPC_RS07935 and LBPC_RS10400) or (LBPC_RS10395 and LBPC_RS09560 and LBPC_RS07950) or (LBPC_RS05970 and LBPC_RS01535 and LBPC_RS00920 and LBPC_RS09580 and LBPC_RS14160 and LBPC_RS10410) | -
rxn05647_c0: salicin transport via PEP:Pyr PTS | Phosphoenolpyruvate [cytosol] + Salicin [extracellular space] <-> Pyruvate [cytosol] + Salicin-6P [cytosol] | several | - | LBPC_RS08675 and LBPC_RS10970 and LBPC_RS05480 and LBPC_RS02510 | -
rxn10865_c0: Lactose transport via PEP:Pyr PTS | Phosphoenolpyruvate [cytosol] + LACT [extracellular space] <-> Pyruvate [cytosol] + Lactose-6-phosphate [cytosol] | several | - | LBPC_RS02980 or LBPC_RS02990 or LBPC_RS02980 | -
rxn05243_c0: Branched chain amino acid:H+ symporter (Leucine) | H+ [extracellular space] + L-Leucine [extracellular space] <-> H+ [cytosol] + L-Leucine [cytosol] | several | - | LBPC_RS02680 and LBPC_RS01235 | -
rxn05539_c0: oligopeptide-transporting ATPase | H2O [cytosol] + ATP [cytosol] + Cys-Gly [extracellular space] -> ADP [cytosol] + Phosphate [cytosol] + H+ [cytosol] + Cys-Gly [cytosol] | several | 3.6.3.23, 3.A.1.5.- | (LBPC_RS09555 and LBPC_RS07945 and LBPC_RS10390) or (LBPC_RS09570 and LBPC_RS07935 and LBPC_RS10400) or (LBPC_RS10395 and LBPC_RS09560 and LBPC_RS07950) or (LBPC_RS05970 and LBPC_RS01535 and LBPC_RS00920 and LBPC_RS09580 and LBPC_RS14160 and LBPC_RS10410) | -
rxn05466_c0: Ammonia transport via diffusion | NH3 [extracellular space] <-> NH3 [cytosol] | several | - | LBPC_RS02915 | -
rxn05585_c0: hexanesulfonate transport via ABC system | H2O [cytosol] + ATP [cytosol] + hexanesulfonate [extracellular space] -> ADP [cytosol] + Phosphate [cytosol] + H+ [cytosol] + hexanesulfonate [cytosol] | several | - | LBPC_RS12155 and LBPC_RS12150 | -
rxn05535_c0: oligopeptide-transporting ATPase | H2O [cytosol] + ATP [cytosol] + Gly-Met [extracellular space] -> ADP [cytosol] + Phosphate [cytosol] + H+ [cytosol] + Gly-Met [cytosol] | several | 3.6.3.23, 3.A.1.5.- | (LBPC_RS09555 and LBPC_RS07945 and LBPC_RS10390) or (LBPC_RS09570 and LBPC_RS07935 and LBPC_RS10400) or (LBPC_RS10395 and LBPC_RS09560 and LBPC_RS07950) or (LBPC_RS05970 and LBPC_RS01535 and LBPC_RS00920 and LBPC_RS09580 and LBPC_RS14160 and LBPC_RS10410) | -
rxn10113_c0: cytochrome oxidase bo3 (ubiquinol-8: 2.5 protons) | 0.5 O2 [cytosol] + 2.5 H+ [cytosol] + Ubiquinol-8 [cytosol] -> H2O [cytosol] + 2.5 H+ [extracellular space] + Ubiquinone-8 [cytosol] | several | - | (LBPC_RS00070 and LBPC_RS00065 and LBPC_RS11035 and LBPC_RS11030) or (LBPC_RS09605 and LBPC_RS11020 and LBPC_RS11025) | -
rxn05184_c0: Choline ABC transport | H2O [cytosol] + ATP [cytosol] + Choline sulfate [extracellular space] -> ADP [cytosol] + Phosphate [cytosol] + H+ [cytosol] + Choline sulfate [cytosol] | several | - | LBPC_RS00255 and LBPC_RS00250 and LBPC_RS00260 and LBPC_RS00265 | -
rxn05533_c0: oligopeptide-transporting ATPase | H2O [cytosol] + ATP [cytosol] + ala-L-asp-L [extracellular space] -> ADP [cytosol] + Phosphate [cytosol] + H+ [cytosol] + ala-L-asp-L [cytosol] | several | 3.6.3.23, 3.A.1.5.- | (LBPC_RS09555 and LBPC_RS07945 and LBPC_RS10390) or (LBPC_RS09570 and LBPC_RS07935 and LBPC_RS10400) or (LBPC_RS10395 and LBPC_RS09560 and LBPC_RS07950) or (LBPC_RS05970 and LBPC_RS01535 and LBPC_RS00920 and LBPC_RS09580 and LBPC_RS14160 and LBPC_RS10410) | -
rxn05244_c0: Branched chain amino acid:H+ symporter (Isoleucine) | H+ [extracellular space] + L-Isoleucine [extracellular space] <-> H+ [cytosol] + L-Isoleucine [cytosol] | several | - | LBPC_RS02680 and LBPC_RS01235 | -
rxn05612_c0: melibiose transport in via symport | H+ [extracellular space] + Melibiose [extracellular space] <-> H+ [cytosol] + Melibiose [cytosol] | several | - | LBPC_RS08955 | -
rxn12850_c0: Gly-Phe ABC transporters | H2O [cytosol] + ATP [cytosol] + Gly-Phe [extracellular space] -> ADP [cytosol] + Phosphate [cytosol] + H+ [cytosol] + Gly-Phe [cytosol] | several | 3.A.1.5.- | (LBPC_RS09555 and LBPC_RS07945 and LBPC_RS10390) or (LBPC_RS09570 and LBPC_RS07935 and LBPC_RS10400) or (LBPC_RS10395 and LBPC_RS09560 and LBPC_RS07950) or (LBPC_RS05970 and LBPC_RS01535 and LBPC_RS00920 and LBPC_RS09580 and LBPC_RS14160 and LBPC_RS10410) | -
rxn05649_c0: D-serine transport via proton symport | H+ [extracellular space] + D-Serine [extracellular space] <-> H+ [cytosol] + D-Serine [cytosol] | several | 2.A.3.1.- | LBPC_RS05155 | -
rxn05307_c0: SERt2 | L-Serine [extracellular space] + H+ [extracellular space] <-> L-Serine [cytosol] + H+ [cytosol] | several | 2.A.42.-.- | LBPC_RS05155 | -
rxn05193_c0: Butyro-betaine ABC transport | H2O [cytosol] + ATP [cytosol] + Butyro-betaine [extracellular space] -> ADP [cytosol] + Phosphate [cytosol] + H+ [cytosol] + Butyro-betaine [cytosol] | several | - | LBPC_RS10750 and LBPC_RS10755 | -
rxn12848_c0: Gly-Cys ABC transporters | H2O [cytosol] + ATP [cytosol] + Gly-Cys [extracellular space] -> ADP [cytosol] + Phosphate [cytosol] + H+ [cytosol] + Gly-Cys [cytosol] | several | 3.A.1.5.- | (LBPC_RS09555 and LBPC_RS07945 and LBPC_RS10390) or (LBPC_RS09570 and LBPC_RS07935 and LBPC_RS10400) or (LBPC_RS10395 and LBPC_RS09560 and LBPC_RS07950) or (LBPC_RS05970 and LBPC_RS01535 and LBPC_RS00920 and LBPC_RS09580 and LBPC_RS14160 and LBPC_RS10410) | -
rxn05202_c0: Xanthine ion-coupled transport | H+ [extracellular space] + XAN [extracellular space] <-> H+ [cytosol] + XAN [cytosol] | several | 2.A.40.-.- | LBPC_RS05535 | -
rxn05547_c0: oligopeptide-transporting ATPase | H2O [cytosol] + ATP [cytosol] + Gly-Gln [extracellular space] -> ADP [cytosol] + Phosphate [cytosol] + H+ [cytosol] + Gly-Gln [cytosol] | several | 3.6.3.23, 3.A.1.5.- | (LBPC_RS09555 and LBPC_RS07945 and LBPC_RS10390) or (LBPC_RS09570 and LBPC_RS07935 and LBPC_RS10400) or (LBPC_RS10395 and LBPC_RS09560 and LBPC_RS07950) or (LBPC_RS05970 and LBPC_RS01535 and LBPC_RS00920 and LBPC_RS09580 and LBPC_RS14160 and LBPC_RS10410) | -
rxn05494_c0: D-alanine transport via proton symport | H+ [extracellular space] + D-Alanine [extracellular space] <-> H+ [cytosol] + D-Alanine [cytosol] | several | 2.A.3.1.- | LBPC_RS05155 or LBPC_RS05155 | -
rxn05549_c0: monosaccharide-transporting ATPase | H2O [cytosol] + ATP [cytosol] + Thyminose [extracellular space] -> ADP [cytosol] + Phosphate [cytosol] + H+ [cytosol] + Thyminose [cytosol] | several | 3.6.3.17 | LBPC_RS01610 and LBPC_RS01605 and LBPC_RS01600 and LBPC_RS01615 | -
rxn05315_c0: ZN2t4 | Zn2+ [cytosol] + H+ [extracellular space] + K+ [extracellular space] <-> Zn2+ [extracellular space] + H+ [cytosol] + K+ [cytosol] | several | - | LBPC_RS13135 | -
rxn12851_c0: Gly-Try ABC transporters | H2O [cytosol] + ATP [cytosol] + Gly-Tyr [extracellular space] -> ADP [cytosol] + Phosphate [cytosol] + H+ [cytosol] + Gly-Tyr [cytosol] | several | 3.A.1.5.- | (LBPC_RS09555 and LBPC_RS07945 and LBPC_RS10390) or (LBPC_RS09570 and LBPC_RS07935 and LBPC_RS10400) or (LBPC_RS10395 and LBPC_RS09560 and LBPC_RS07950) or (LBPC_RS05970 and LBPC_RS01535 and LBPC_RS00920 and LBPC_RS09580 and LBPC_RS14160 and LBPC_RS10410) | -
rxn05209_c0: Proton sodium antiport | H+ [cytosol] + Na+ [extracellular space] <-> H+ [extracellular space] + Na+ [cytosol] | several | - | LBPC_RS02870 or LBPC_RS02870 | -
rxn10474_c0: cobalt transport in/out via permease (no H+) | Co2+ [cytosol] <-> Co2+ [extracellular space] | several | - | LBPC_RS04565 and LBPC_RS00150 and LBPC_RS03420 | -
rxn05504_c0: arsenobetaine transport in via ABC system | H2O [cytosol] + ATP [cytosol] + ARSENOBETAINE [extracellular space] -> ADP [cytosol] + Phosphate [cytosol] + H+ [cytosol] + ARSENOBETAINE [cytosol] | several | - | LBPC_RS10750 and LBPC_RS10755 | -
rxn05613_c0: L-methionine S-oxide transport via ABC system | H2O [cytosol] + ATP [cytosol] + L-Methionine S-oxide [extracellular space] -> ADP [cytosol] + Phosphate [cytosol] + H+ [cytosol] + L-Methionine S-oxide [cytosol] | several | - | LBPC_RS01955 and LBPC_RS05835 and LBPC_RS05845 and LBPC_RS05830 | -
rxn05544_c0: oligopeptide-transporting ATPase | H2O [cytosol] + ATP [cytosol] + Ala-Leu [extracellular space] -> ADP [cytosol] + Phosphate [cytosol] + H+ [cytosol] + Ala-Leu [cytosol] | several | 3.6.3.23, 3.A.1.5.- | (LBPC_RS09555 and LBPC_RS07945 and LBPC_RS10390) or (LBPC_RS09570 and LBPC_RS07935 and LBPC_RS10400) or (LBPC_RS10395 and LBPC_RS09560 and LBPC_RS07950) or (LBPC_RS05970 and LBPC_RS01535 and LBPC_RS00920 and LBPC_RS09580 and LBPC_RS14160 and LBPC_RS10410) | -
rxn05171_c0: nitrate-transporting ATPase | H2O [cytosol] + ATP [cytosol] + Nitrate [extracellular space] -> ADP [cytosol] + Phosphate [cytosol] + H+ [cytosol] + Nitrate [cytosol] | several | 3.6.3.26, 7.3.2.e | LBPC_RS12135 | -
rxn05517_c0: cadminum transport out via antiport | H+ [extracellular space] + K+ [extracellular space] + Cd2+ [cytosol] <-> H+ [cytosol] + K+ [cytosol] + Cd2+ [extracellular space] | several | - | LBPC_RS13135 | -
rxn05599_c0: cysteate transport via ABC system | H2O [cytosol] + ATP [cytosol] + L-Cysteate [extracellular space] -> ADP [cytosol] + Phosphate [cytosol] + H+ [cytosol] + L-Cysteate [cytosol] | several | - | LBPC_RS12155 and LBPC_RS12150 | -
rxn05537_c0: oligopeptide-transporting ATPase | H2O [cytosol] + ATP [cytosol] + gly-asp-L [extracellular space] -> ADP [cytosol] + Phosphate [cytosol] + H+ [cytosol] + gly-asp-L [cytosol] | several | 3.6.3.23 | (LBPC_RS09555 and LBPC_RS07945 and LBPC_RS10390) or (LBPC_RS09570 and LBPC_RS07935 and LBPC_RS10400) or (LBPC_RS10395 and LBPC_RS09560 and LBPC_RS07950) or (LBPC_RS05970 and LBPC_RS01535 and LBPC_RS00920 and LBPC_RS09580 and LBPC_RS14160 and LBPC_RS10410) | -
rxn05620_c0: MOPS transport via ABC system | H2O [cytosol] + ATP [cytosol] + MOPS [extracellular space] -> ADP [cytosol] + Phosphate [cytosol] + H+ [cytosol] + MOPS [cytosol] | several | - | LBPC_RS12155 and LBPC_RS12150 | -
rxn05538_c0: Dipeptide transport via ABC system (gly-pro-L) | H2O [cytosol] + ATP [cytosol] + gly-pro-L [extracellular space] -> ADP [cytosol] + Phosphate [cytosol] + H+ [cytosol] + gly-pro-L [cytosol] | several | 3.A.1.5.- | (LBPC_RS09555 and LBPC_RS07945 and LBPC_RS10390) or (LBPC_RS09570 and LBPC_RS07935 and LBPC_RS10400) or (LBPC_RS10395 and LBPC_RS09560 and LBPC_RS07950) or (LBPC_RS05970 and LBPC_RS01535 and LBPC_RS00920 and LBPC_RS09580 and LBPC_RS14160 and LBPC_RS10410) | -
rxn05644_c0: D-ribose transport out via ABC system | H2O [cytosol] + ATP [cytosol] + D-Ribose [cytosol] -> ADP [cytosol] + Phosphate [cytosol] + H+ [cytosol] + D-Ribose [extracellular space] | several | 3.A.1.2.- | LBPC_RS01610 and LBPC_RS01605 and LBPC_RS01600 and LBPC_RS01615 | -
rxn12849_c0: Gly-Leu ABC transporters | H2O [cytosol] + ATP [cytosol] + Gly-Leu [extracellular space] -> ADP [cytosol] + Phosphate [cytosol] + H+ [cytosol] + Gly-Leu [cytosol] | several | 3.A.1.5.- | (LBPC_RS09555 and LBPC_RS07945 and LBPC_RS10390) or (LBPC_RS09570 and LBPC_RS07935 and LBPC_RS10400) or (LBPC_RS10395 and LBPC_RS09560 and LBPC_RS07950) or (LBPC_RS05970 and LBPC_RS01535 and LBPC_RS00920 and LBPC_RS09580 and LBPC_RS14160 and LBPC_RS10410) | -
rxn05223_c0: Biotin ABC transporter | H2O [cytosol] + ATP [cytosol] + BIOT [extracellular space] -> ADP [cytosol] + Phosphate [cytosol] + H+ [cytosol] + BIOT [cytosol] | several | - | LBPC_RS11105 | -
rxn05149_c0: ABC-type manganese permease complex | H2O [cytosol] + ATP [cytosol] + Mn2+ [extracellular space] -> ADP [cytosol] + Phosphate [cytosol] + Mn2+ [cytosol] + H+ [cytosol] | several | 3.6.3.35, 3.A.1.15.-, 7.2.2.c | LBPC_RS12015 and LBPC_RS12005 and LBPC_RS12010 | -
rxn05468_c0: O2 transport via diffusion | O2 [extracellular space] <-> O2 [cytosol] | several | - | - | -
rxn05534_c0: Dipeptide transport via ABC system (gly-glu) | H2O [cytosol] + ATP [cytosol] + gly-glu-L [extracellular space] -> ADP [cytosol] + Phosphate [cytosol] + H+ [cytosol] + gly-glu-L [cytosol] | several | - | (LBPC_RS09555 and LBPC_RS07945 and LBPC_RS10390) or (LBPC_RS09570 and LBPC_RS07935 and LBPC_RS10400) or (LBPC_RS10395 and LBPC_RS09560 and LBPC_RS07950) or (LBPC_RS05970 and LBPC_RS01535 and LBPC_RS00920 and LBPC_RS09580 and LBPC_RS14160 and LBPC_RS10410) | -
rxn05669_c0: L-valine transport in via proton symport | H+ [extracellular space] + L-Valine [extracellular space] <-> H+ [cytosol] + L-Valine [cytosol] | several | - | LBPC_RS02680 and LBPC_RS01235 | -
rxn05540_c0: oligopeptide-transporting ATPase | H2O [cytosol] + ATP [cytosol] + Ala-Gln [extracellular space] -> ADP [cytosol] + Phosphate [cytosol] + H+ [cytosol] + Ala-Gln [cytosol] | several | 3.6.3.23, 3.A.1.5.- | (LBPC_RS09555 and LBPC_RS07945 and LBPC_RS10390) or (LBPC_RS09570 and LBPC_RS07935 and LBPC_RS10400) or (LBPC_RS10395 and LBPC_RS09560 and LBPC_RS07950) or (LBPC_RS05970 and LBPC_RS01535 and LBPC_RS00920 and LBPC_RS09580 and LBPC_RS14160 and LBPC_RS10410) | -
rxn05197_c0: Uracil permease | H+ [extracellular space] + Uracil [extracellular space] <-> H+ [cytosol] + Uracil [cytosol] | several | 2.A.40.-.- | LBPC_RS07175 | -
rxn05536_c0: Dipeptide transport via ABC system (met-ala) | H2O [cytosol] + ATP [cytosol] + met-L-ala-L [extracellular space] -> ADP [cytosol] + Phosphate [cytosol] + H+ [cytosol] + met-L-ala-L [cytosol] | several | 3.A.1.5.- | (LBPC_RS09555 and LBPC_RS07945 and LBPC_RS10390) or (LBPC_RS09570 and LBPC_RS07935 and LBPC_RS10400) or (LBPC_RS10395 and LBPC_RS09560 and LBPC_RS07950) or (LBPC_RS05970 and LBPC_RS01535 and LBPC_RS00920 and LBPC_RS09580 and LBPC_RS14160 and LBPC_RS10410) | -
rxn05546_c0: Dipeptide transport via ABC system (gly-asn) | H2O [cytosol] + ATP [cytosol] + gly-asn-L [extracellular space] -> ADP [cytosol] + Phosphate [cytosol] + H+ [cytosol] + gly-asn-L [cytosol] | several | 3.A.1.5.- | (LBPC_RS09555 and LBPC_RS07945 and LBPC_RS10390) or (LBPC_RS09570 and LBPC_RS07935 and LBPC_RS10400) or (LBPC_RS10395 and LBPC_RS09560 and LBPC_RS07950) or (LBPC_RS05970 and LBPC_RS01535 and LBPC_RS00920 and LBPC_RS09580 and LBPC_RS14160 and LBPC_RS10410) | -
rxn05543_c0: oligopeptide-transporting ATPase | H2O [cytosol] + ATP [cytosol] + Ala-His [extracellular space] -> ADP [cytosol] + Phosphate [cytosol] + H+ [cytosol] + Ala-His [cytosol] | several | 3.6.3.23, 3.A.1.5.- | (LBPC_RS09555 and LBPC_RS07945 and LBPC_RS10390) or (LBPC_RS09570 and LBPC_RS07935 and LBPC_RS10400) or (LBPC_RS10395 and LBPC_RS09560 and LBPC_RS07950) or (LBPC_RS05970 and LBPC_RS01535 and LBPC_RS00920 and LBPC_RS09580 and LBPC_RS14160 and LBPC_RS10410) | -
rxn05593_c0: Myo-inositol transporter 1 | H+ [extracellular space] + L-Inositol [extracellular space] <-> H+ [cytosol] + L-Inositol [cytosol] | several | - | LBPC_RS08670 | -
rxn05467_c0: CO2 transporter via diffusion | CO2 [extracellular space] <-> CO2 [cytosol] | several | - | - | -
rxn10473_c0: chlorideion transport out via diffusion | Cl- [extracellular space] -> Cl- [cytosol] | several | - | - | -
rxn05651_c0: sulfate transport in via proton symport | Sulfate [extracellular space] + H+ [extracellular space] -> Sulfate [cytosol] + H+ [cytosol] | several | 2.A.53.-.- | - | -
rxn10481_c0: Copper transport via ABC system | H2O [cytosol] + ATP [cytosol] + Cu2+ [extracellular space] -> ADP [cytosol] + Phosphate [cytosol] + Cu2+ [cytosol] + H+ [cytosol] | several | - | LBPC_RS14170 and LBPC_RS00555 and LBPC_RS08600 | -
rxn05528_c0: Copper-transporting ATPase | H2O [cytosol] + ATP [cytosol] + Cu2+ [cytosol] -> ADP [cytosol] + Phosphate [cytosol] + Cu2+ [extracellular space] + H+ [cytosol] | several | 3.6.3.-, 3.6.3.4, 3.A.3.-.- | LBPC_RS14170 and LBPC_RS08600 and LBPC_RS00555 | -
rxn10571_c0: Mg2+-importing ATPase | H2O [cytosol] + ATP [cytosol] + Mg [extracellular space] -> ADP [cytosol] + Phosphate [cytosol] + H+ [cytosol] + Mg [cytosol] | several | 3.6.3.2, 7.2.2.m | - | -
rxn05616_c0: magnesium transport in/out via permease (no H+) | Mg [cytosol] <-> Mg [extracellular space] | several | 1.A.35.-.- | LBPC_RS04565 and LBPC_RS00150 and LBPC_RS03420 | -

Genes: LBPC_RS01955, LBPC_RS05845, LBPC_RS05835, LBPC_RS05830, LBPC_RS14170, LBPC_RS08600, LBPC_RS00555, LBPC_RS05155, LBPC_RS09555, LBPC_RS07945, LBPC_RS10390, LBPC_RS09570, LBPC_RS07935, LBPC_RS10400, LBPC_RS10395, LBPC_RS09560, LBPC_RS07950, LBPC_RS05970, LBPC_RS01535, LBPC_RS00920, LBPC_RS09580, LBPC_RS14160, LBPC_RS10410, LBPC_RS08675, LBPC_RS10970, LBPC_RS05480, LBPC_RS02510, LBPC_RS02680, LBPC_RS01235, LBPC_RS02915, LBPC_RS12155, LBPC_RS12150, LBPC_RS00070, LBPC_RS00065, LBPC_RS11035, LBPC_RS11030, LBPC_RS09605, LBPC_RS11020, LBPC_RS11025, LBPC_RS00255, LBPC_RS00250, LBPC_RS00260, LBPC_RS00265, LBPC_RS08955, LBPC_RS10750, LBPC_RS10755, LBPC_RS02980, LBPC_RS02990, LBPC_RS05535, LBPC_RS01610, LBPC_RS01605, LBPC_RS01600, LBPC_RS01615, LBPC_RS13135, LBPC_RS02870, LBPC_RS04565, LBPC_RS00150, LBPC_RS03420, LBPC_RS12135, LBPC_RS11105, LBPC_RS12015, LBPC_RS12005, LBPC_RS12010, LBPC_RS07175, LBPC_RS08670